One subsystem of KBase model GCF_000177635.2, a genome-scale metabolic model of Desulfurispirillum indicum S5: 12 reactions and 17 genes.
The model file names no subsystems; reactions are grouped by the subsystem or pathway that their identifiers have in BiGG, VMH, KEGG or MetaCyc, so a group may be only a fragment of its pathway.

1. L-Aspartic acid:oxygen oxidoreductase (deaminating), EC 1.4.3.16, 1.4.3.2
   H2O + O2 + L-Aspartate -> NH3 + H2O2 + Oxaloacetate  (cytosol)
   Genes: SELIN_RS03565

2. L-Aspartate:2-oxoglutarate aminotransferase, EC 2.6.1.1
   2-Oxoglutarate + L-Aspartate <-> L-Glutamate + Oxaloacetate  (cytosol)
   Genes: SELIN_RS03185 and SELIN_RS11685

3. L-glutamine:D-fructose-6-phosphate isomerase (deaminating), EC 2.6.1.16
   L-Glutamine + D-fructose-6-phosphate <-> L-Glutamate + D-Glucosamine phosphate  (cytosol)
   Genes: SELIN_RS03970

4. L-Glutamate:NAD+ oxidoreductase (deaminating), EC 1.4.1.2, 1.4.1.3, 1.4.1.4
   H2O + NAD + L-Glutamate <-> NADH + NH3 + 2-Oxoglutarate + H+  (cytosol)
   Genes: SELIN_RS04370

5. L-Glutamate:NADP+ oxidoreductase (deaminating), EC 1.4.1.3, 1.4.1.4
   H2O + NADP + L-Glutamate <-> NADPH + NH3 + 2-Oxoglutarate + H+  (cytosol)
   Genes: SELIN_RS04425

6. L-Glutamate:NADP+ oxidoreductase (transaminating), EC 1.4.1.13
   NADP + 2 L-Glutamate <-> NADPH + 2-Oxoglutarate + L-Glutamine + H+  (cytosol)
   Genes: SELIN_RS07190 and SELIN_RS02700 and SELIN_RS03920 and SELIN_RS03925 and SELIN_RS07185 and SELIN_RS03915

7. L-Glutamine amidohydrolase, EC 3.5.1.2, 3.5.1.38, 6.3.5.4
   H2O + L-Glutamine -> NH3 + L-Glutamate  (cytosol)
   Genes: SELIN_RS01570 or SELIN_RS02060

8. L-Glutamate:ammonia ligase (ADP-forming), EC 6.3.1.2
   ATP + NH3 + L-Glutamate -> ADP + Phosphate + L-Glutamine + H+  (cytosol)
   Genes: SELIN_RS00260

9. L-aspartate:L-glutamine amido-ligase (AMP-forming), EC 6.3.5.4
   H2O + ATP + L-Aspartate + L-Glutamine -> PPi + AMP + L-Glutamate + 2 H+ + L-Asparagine  (cytosol)

10. L-Alanine:2-oxoglutarate aminotransferase, EC 2.6.1.2
   Pyruvate + L-Glutamate -> 2-Oxoglutarate + L-Alanine  (cytosol)

11. L-Citrulline:L-aspartate ligase (AMP-forming), EC 6.3.4.5
   ATP + L-Aspartate + Citrulline <-> PPi + AMP + 2 H+ + L-Argininosuccinate  (cytosol)
   Genes: SELIN_RS09800

12. 2-(Nomega-L-arginino)succinate arginine-lyase (fumarate-forming), EC 4.3.2.1
   L-Argininosuccinate <-> L-Arginine + Fumarate  (cytosol)
   Genes: SELIN_RS13165

Subsystem: Alanine, aspartate and glutamate metabolism